Atrazine degradation in Limosilactobacillus fermentum
Subsystem of Lactobacillus fermentum strain 90 TC-4 (Tjmoutinho/Lactobacillus), a genome-scale metabolic model of Limosilactobacillus fermentum. It holds 4 reactions and 3 genes.
The model file names no subsystems; reactions are grouped by the subsystem or pathway that their identifiers have in BiGG, VMH, KEGG or MetaCyc, so a group may be only a fragment of its pathway.

reaction | equation | compartment | EC | gene rule | PMID
rxn04779 | H2O + H+ + Cyromazine <=> NH3 + N-Cyclopropylammeline | cytosol | 3.5.4.- | 1613__SBML_DOT*SBML_DOT__peg_._821 | -
rxn04780 | H2O + H+ + N-Cyclopropylammeline <=> NH3 + N-Cyclopropylammelide | cytosol | 3.5.4.- | 1613__SBML_DOT*SBML_DOT__peg_._821 | -
rxn04781 | H2O + H+ + N-Cyclopropylammelide <=> Cyanuric acid + Cyclopropylamine | cytosol | 3.5.4.- | 1613__SBML_DOT*SBML_DOT__peg_._821 | -
biuret amidohydrolase | H2O + Biuret <=> NH3 + Allophanate | cytosol | 3.5.1.84 | 1613__SBML_DOT*SBML_DOT__peg_._150 or 1613__SBML_DOT*SBML_DOT__peg_._831 | -

Genes: 1613__SBML_DOT*SBML_DOT__peg_._821, 1613__SBML_DOT*SBML_DOT__peg_._150, 1613__SBML_DOT*SBML_DOT__peg_._831